One subsystem of Esicyc (sthiele/pyasp), a genome-scale metabolic model of an organism or community that the file does not name: 3 reactions.
The model file names no subsystems; reactions are grouped by the subsystem or pathway that their identifiers have in BiGG, VMH, KEGG or MetaCyc, so a group may be only a fragment of its pathway.

reaction | equation | compartment | EC | gene rule | PMID
IPP transferase | dimethylallyl diphosphate: C5H9O7P2 + a tRNA: <-> a tRNA containing N6-dimethylallyladenosine: + diphosphate: HO7P2 | CCO-CYTOSOL | - | - | -
RXN-4544 | a tRNA containing N6-dimethylallyladenosine: <-> cis-prenyl-tRNA: | CCO-CYTOSOL | - | - | -
RXN-4545 | cis-prenyl-tRNA: <-> cis-zeatin riboside monophosphate: C15H20N5O8P | CCO-CYTOSOL | - | - | -

Subsystem: cis-zeatin biosynthesis